Cysteine and methionine metabolism in Clostridiales bacterium UBA1701 / Clostridia bacterium CIM:MAG 26 (metagenomic species pangenome msp_0689)
Subsystem of Gut microbiome atlas model msp_0689, a genome-scale metabolic model of Clostridiales bacterium UBA1701 / Clostridia bacterium CIM:MAG 26 (metagenomic species pangenome msp_0689). It holds 30 reactions.
The model file names no subsystems; reactions are grouped by the subsystem or pathway that their identifiers have in BiGG, VMH, KEGG or MetaCyc, so a group may be only a fragment of its pathway.

1. serine O-acetyltransferase (rxn00423), EC 2.3.1.30
   Acetyl-CoA + L-Serine -> CoA + O-Acetyl-L-serine  (cytosol)

2. O3-Acetyl-L-serine acetate-lyase (adding hydrogen sulfide) (rxn00649), EC 2.5.1.47, 2.5.1.65, 4.2.99.8
   H2S + O-Acetyl-L-serine -> Acetate + H+ + L-Cysteine  (cytosol)

3. L-Cysteine L-homocysteine-lyase (deaminating) (rxn00566), EC 4.1.99.1, 4.4.1.1, 4.4.1.8
   H2O + L-Cysteine -> NH3 + Pyruvate + H2S  (cytosol)

4. L-Cystine Lysteine-lyase (deaminating) (rxn01735), EC 4.4.1.1, 4.4.1.8
   H2O + L-Cystine <-> NH3 + Pyruvate + Thiocysteine  (cytosol)

5. 3-sulfolactate bisulfite-lyase (rxn07449), EC 4.4.1.24
   3-Sulfolactate <-> Pyruvate + Sulfite  (cytosol)

6. O-Acetyl-L-homoserine acetate-lyase (adding methanethiol) (rxn00952), EC 2.5.1.49, 4.2.99.8, 4.2.99.10
   H2S + O-Acetyl-L-homoserine -> Acetate + H+ + Homocysteine  (cytosol)

7. 5-Methyltetrahydropteroyltri-L-glutamate:L-homocysteine (rxn03052), EC 2.1.1.14
   5-Methyltetrahydropteroyltri-L-glutamate + Homocysteine -> L-Methionine + Tetrahydropteroyltri-L-glutamate  (cytosol)

8. ATP:L-methione S-adenosyltransferase (rxn00126), EC 2.5.1.6
   H2O + ATP + L-Methionine <-> Phosphate + PPi + S-Adenosyl-L-methionine  (cytosol)

9. S-Adenosyl-L-methionine carboxy-lyase (rxn00127), EC 4.1.1.50
   S-Adenosyl-L-methionine + H+ -> CO2 + S-Adenosylmethioninamine  (cytosol)

10. S-Adenosylmethioninamine:putrescine 3-aminopropyltransferase (rxn01406), EC 2.5.1.16
   Putrescine + S-Adenosylmethioninamine -> H+ + 5-Methylthioadenosine + Spermidine  (cytosol)

11. Methylthioadenosine methylthioribohydrolase (rxn01021), EC 3.2.2.16, 3.2.2.9
   H2O + 5-Methylthioadenosine <-> Adenine + 5-Methylthio-D-ribose  (cytosol)

12. S-Adenosyl-L-homocysteine homocysteinylribohydrolase (rxn00143), EC 3.2.2.9
   H2O + S-Adenosyl-homocysteine <-> Adenine + S-Ribosylhomocysteine  (cytosol)

13. 5'-Methylthioadenosine:orthophosphate (rxn01022), EC 2.4.2.28
   Phosphate + H+ + 5-Methylthioadenosine <-> Adenine + methylthioribose-1-phosphate  (cytosol)

14. 5-Methylthio-5-deoxy-D-ribose-1-phosphate ketol-isomerase (rxn03057), EC 5.3.1.23
   methylthioribose-1-phosphate <-> methylthioribulose-1-phosphate  (cytosol)

15. S-Methyl-5-thio-D-ribulose-1-phosphate hydro-lyase (rxn05104), EC 4.2.1.109
   methylthioribulose-1-phosphate -> H2O + 2,3-diketo5-methylthio-1-phosphopentane  (cytosol)

16. 2,3-diketo-5-methylthiopentyl-1-phosphate enolase (rxn05105), EC 3.1.3.77
   2,3-diketo5-methylthio-1-phosphopentane <-> H+ + 2-Hydroxy-3-keto-5-methylthiopentenyl-1-phosphate  (cytosol)

17. 2-hydroxy-3-keto-5-methylthiopentenyl-1-phosphate phophatase (rxn05106), EC 3.1.3.77
   H2O + 2-Hydroxy-3-keto-5-methylthiopentenyl-1-phosphate -> Phosphate + H+ + 1,2-dihydroxy-3-keto-5-methylthiopentene  (cytosol)

18. 1,2-dihydroxy-5-(methylthio)pent-1-en-3-one:oxygen oxidoreductase (rxn05092), EC 1.13.11.54
   O2 + 1,2-dihydroxy-3-keto-5-methylthiopentene -> Formate + H+ + 4-methylthio 2-oxobutyrate  (cytosol)

19. 2-keto-4-methylthiobutyrate transamination (rxn05108), EC 2.6.1.5, 2.6.1.57
   L-Glutamate + 4-methylthio 2-oxobutyrate <-> 2-Oxoglutarate + L-Methionine  (cytosol)

20. L-Cysteine:2-oxoglutarate aminotransferase (rxn00647), EC 2.6.1.3, 2.6.1.1
   2-Oxoglutarate + L-Cysteine <-> L-Glutamate + Mercaptopyruvate  (cytosol)

21. L-Cysteate:2-oxoglutarate aminotransferase (rxn01757), EC 2.6.1.1
   2-Oxoglutarate + L-Cysteate <-> L-Glutamate + 3-Sulfopyruvate  (cytosol)

22. 3-Sulfino-L-alanine:2-oxoglutarate aminotransferase (rxn01906), EC 2.6.1.1
   L-Glutamate + 3-Sulfinopyruvate -> 2-Oxoglutarate + 3-Sulfinoalanine  (cytosol)

23. L-Methionine methanethiol-lyase (deaminating) (rxn00456), EC 4.4.1.11
   H2O + L-Methionine <-> NH3 + 2-Oxobutyrate + MTTL  (cytosol)

24. S-Adenosyl-L-methionine:DNA (cytosine-5-)-methyltransferase (rxn06799), EC 2.1.1.37
   S-Adenosyl-L-methionine + DNA cytosine -> S-Adenosyl-homocysteine + H+ + DNA 5-methylcytosine  (cytosol)

25. L-Cysteine:oxygen oxidoreductase (rxn00645), EC 1.13.11.20
   O2 + L-Cysteine -> H+ + 3-Sulfinoalanine  (cytosol)

26. Acetyl-CoA:L-homoserine O-acetyltransferase (rxn01303), EC 2.3.1.31
   Acetyl-CoA + L-Homoserine -> CoA + O-Acetyl-L-homoserine  (cytosol)

27. O-Acetyl-L-homoserine acetate-lyase (adding methanethiol) (rxn06078), EC 2.5.1.49
   H2S2O3 + O-Acetyl-L-homoserine + trdrd -> Acetate + Sulfite + Homocysteine + trdox  (cytosol)

28. Succinyl-CoA:L-homoserine O-succinyltransferase (rxn01304), EC 2.3.1.46
   Succinyl-CoA + L-Homoserine -> CoA + O-Succinyl-L-homoserine  (cytosol)

29. L-methionine:oxidized-thioredoxin S-oxidoreductase (rxn06077), EC 1.8.4.13, 1.8.4.14
   L-Methionine S-oxide + trdrd -> H2O + L-Methionine + trdox  (cytosol)

30. L-cysteate bisulfite-lyase (deaminating) (rxn07450), EC 4.4.1.25
   H2O + L-Cysteate -> NH3 + Pyruvate + Sulfite  (cytosol)